Pathway: Biosynthesis of secondary metabolites - Paracoccus stylophorae (part 1 of 2)
KEGG pathway pstl01110
Organism: Paracoccus stylophorae (Prokaryotes > Bacteria > Alphaproteobacteria > Paracoccus)
The steps and any description are KEGG's general ones. This genome's genes are matched to them by orthology.
Class: Pathway map

Valine/isoleucine biosynthesis, pyruvate => valine / 2-oxobutanoate => isoleucine (module M00019, complete in this genome)
1) Pyruvate <=> (S)-2-Acetolactate. (S)-2-Acetolactate + CO2 <=> 2 Pyruvate (R00226, EC 2.2.1.6). Catalysed by acetolactate synthase I/II/III large subunit: JHW45_01255, JHW45_03920, JHW45_04945, JHW45_15770, JHW45_17530; acetolactate synthase I/III small subunit: ilvN (JHW45_04940).
2) (S)-2-Acetolactate <=> 3-Hydroxy-3-methyl-2-oxobutanoic acid (R05071, EC 1.1.1.86). Catalysed by ketol-acid reductoisomerase: ilvC (JHW45_14050).
3) 3-Hydroxy-3-methyl-2-oxobutanoic acid <=> (R)-2,3-Dihydroxy-3-methylbutanoate. (R)-2,3-Dihydroxy-3-methylbutanoate + NADP+ <=> 3-Hydroxy-3-methyl-2-oxobutanoic acid + NADPH + H+ (R04440, EC 1.1.1.86). Catalysed by ketol-acid reductoisomerase: ilvC.
  Alternative to steps 2-3: (S)-2-Acetolactate => (R)-2,3-Dihydroxy-3-methylbutanoate. (R)-2,3-Dihydroxy-3-methylbutanoate + NADP+ <=> (S)-2-Acetolactate + NADPH + H+ (R04439, EC 1.1.1.86). Catalysed by ketol-acid reductoisomerase: ilvC.
4) (R)-2,3-Dihydroxy-3-methylbutanoate <=> 3-Methyl-2-oxobutanoic acid. (R)-2,3-Dihydroxy-3-methylbutanoate <=> 3-Methyl-2-oxobutanoic acid + H2O (R04441, EC 4.2.1.9). Catalysed by dihydroxy-acid dehydratase: ilvD (JHW45_16350).
5) 3-Methyl-2-oxobutanoic acid <=> L-Valine. L-Valine + 2-Oxoglutarate <=> 3-Methyl-2-oxobutanoic acid + L-Glutamate (R01214, EC 2.6.1.42). Catalysed by branched-chain amino acid aminotransferase: JHW45_08125, JHW45_10285, JHW45_16415.
6) New starting compound: 2-Oxobutanoate <=> (S)-2-Aceto-2-hydroxybutanoate. Pyruvate + 2-Oxobutanoate <=> (S)-2-Aceto-2-hydroxybutanoate + CO2 (R08648, EC 2.2.1.6). Catalysed by acetolactate synthase I/II/III large subunit: JHW45_01255, JHW45_03920, JHW45_04945, JHW45_15770, JHW45_17530; acetolactate synthase I/III small subunit: ilvN.
7) (S)-2-Aceto-2-hydroxybutanoate <=> (R)-3-Hydroxy-3-methyl-2-oxopentanoate (R05069, EC 1.1.1.86). Catalysed by ketol-acid reductoisomerase: ilvC.
8) (R)-3-Hydroxy-3-methyl-2-oxopentanoate <=> (R)-2,3-Dihydroxy-3-methylpentanoate. (R)-2,3-Dihydroxy-3-methylpentanoate + NADP+ <=> (R)-3-Hydroxy-3-methyl-2-oxopentanoate + NADPH + H+ (R05068, EC 1.1.1.86). Catalysed by ketol-acid reductoisomerase: ilvC.
9) (R)-2,3-Dihydroxy-3-methylpentanoate <=> (S)-3-Methyl-2-oxopentanoic acid. (R)-2,3-Dihydroxy-3-methylpentanoate <=> (S)-3-Methyl-2-oxopentanoic acid + H2O (R05070, EC 4.2.1.9). Catalysed by dihydroxy-acid dehydratase: ilvD.
10) (S)-3-Methyl-2-oxopentanoic acid <=> L-Isoleucine. L-Isoleucine + 2-Oxoglutarate <=> (S)-3-Methyl-2-oxopentanoic acid + L-Glutamate (R02199, EC 2.6.1.42). Catalysed by branched-chain amino acid aminotransferase: JHW45_08125, JHW45_10285, JHW45_16415.

Shikimate pathway, phosphoenolpyruvate + erythrose-4P => chorismate (module M00022, complete in this genome)
1) Phosphoenolpyruvate + D-Erythrose 4-phosphate <=> 2-Dehydro-3-deoxy-D-arabino-heptonate 7-phosphate. Phosphoenolpyruvate + D-Erythrose 4-phosphate + H2O <=> 2-Dehydro-3-deoxy-D-arabino-heptonate 7-phosphate + Orthophosphate (R01826, EC 2.5.1.54). Catalysed by 3-deoxy-7-phosphoheptulonate synthase: JHW45_06010.
2) 2-Dehydro-3-deoxy-D-arabino-heptonate 7-phosphate <=> 3-Dehydroquinate. 2-Dehydro-3-deoxy-D-arabino-heptonate 7-phosphate <=> 3-Dehydroquinate + Orthophosphate (R03083, EC 4.2.3.4). Catalysed by 3-dehydroquinate synthase: JHW45_06055.
3) 3-Dehydroquinate <=> 3-Dehydroshikimate. 3-Dehydroquinate <=> 3-Dehydroshikimate + H2O (R03084, EC 4.2.1.10). Catalysed by 3-dehydroquinate dehydratase II: aroQ (JHW45_02310).
4) 3-Dehydroshikimate <=> Shikimate. Shikimate + NADP+ <=> 3-Dehydroshikimate + NADPH + H+ (R02413, EC 1.1.1.25). Catalysed by shikimate dehydrogenase: JHW45_00395.
5) Shikimate <=> Shikimate 3-phosphate. ATP + Shikimate <=> ADP + Shikimate 3-phosphate (R02412, EC 2.7.1.71). Catalysed by shikimate kinase: JHW45_06050.
6) Shikimate 3-phosphate <=> 5-O-(1-Carboxyvinyl)-3-phosphoshikimate. Phosphoenolpyruvate + Shikimate 3-phosphate <=> Orthophosphate + 5-O-(1-Carboxyvinyl)-3-phosphoshikimate (R03460, EC 2.5.1.19). Catalysed by 3-phosphoshikimate 1-carboxyvinyltransferase: aroA (JHW45_09395).
7) 5-O-(1-Carboxyvinyl)-3-phosphoshikimate <=> Chorismate. 5-O-(1-Carboxyvinyl)-3-phosphoshikimate <=> Chorismate + Orthophosphate (R01714, EC 4.2.3.5). Catalysed by chorismate synthase: aroC (JHW45_01530).

Tryptophan biosynthesis, chorismate => tryptophan (module M00023, complete in this genome)
1) Chorismate <=> Anthranilate. Chorismate + Ammonia <=> Anthranilate + Pyruvate + H2O (R00985, EC 4.1.3.27). Catalysed by anthranilate synthase component I: JHW45_13135; anthranilate synthase component II: JHW45_13150. Alternatively: Chorismate + L-Glutamine <=> Anthranilate + Pyruvate + L-Glutamate (R00986, EC 4.1.3.27). Catalysed by anthranilate synthase component I: JHW45_13135; anthranilate synthase component II: JHW45_13150.
2) Anthranilate <=> N-(5-Phospho-D-ribosyl)anthranilate. N-(5-Phospho-D-ribosyl)anthranilate + Diphosphate <=> Anthranilate + 5-Phospho-alpha-D-ribose 1-diphosphate (R01073, EC 2.4.2.18). Catalysed by anthranilate phosphoribosyltransferase: trpD (JHW45_13155).
3) N-(5-Phospho-D-ribosyl)anthranilate <=> 1-(2-Carboxyphenylamino)-1-deoxy-D-ribulose 5-phosphate (R03509, EC 5.3.1.24). Catalysed by phosphoribosylanthranilate isomerase: JHW45_10040.
4) 1-(2-Carboxyphenylamino)-1-deoxy-D-ribulose 5-phosphate <=> Indoleglycerol phosphate. 1-(2-Carboxyphenylamino)-1-deoxy-D-ribulose 5-phosphate <=> Indoleglycerol phosphate + CO2 + H2O (R03508, EC 4.1.1.48). Catalysed by indole-3-glycerol phosphate synthase: trpC (JHW45_13165).
5) Indoleglycerol phosphate <=> L-Tryptophan. L-Serine + Indoleglycerol phosphate <=> L-Tryptophan + D-Glyceraldehyde 3-phosphate + H2O (R02722, EC 4.2.1.20). Catalysed by tryptophan synthase alpha chain: JHW45_10180; tryptophan synthase beta chain: trpB (JHW45_10035).

Trehalose biosynthesis, D-glucose-1P => trehalose (module M00565, complete in this genome)
1) D-Glucose 1-phosphate <=> ADP-glucose. ATP + D-Glucose 1-phosphate <=> Diphosphate + ADP-glucose (R00948, EC 2.7.7.27). Catalysed by glucose-1-phosphate adenylyltransferase: JHW45_17670.
2) ADP-glucose <=> Amylose. ADP-glucose + Amylose <=> ADP + Amylose (R02421, EC 2.4.1.21). Catalysed by starch synthase: glgA (JHW45_17680).
3) Amylose <=> Starch (R02110, EC 2.4.1.18). Catalysed by 1,4-alpha-glucan branching enzyme: glgB (JHW45_17700).
4) Starch <=> Maltodextrin. Starch + n H2O <=> (n+1) Maltodextrin (R11261, EC 3.2.1.68). Catalysed by isoamylase: glgX (JHW45_17695).
5) Maltodextrin <=> 1-alpha-D-[(1->4)-alpha-D-Glucosyl](n-1)-alpha-D-glucopyranoside (R01824, EC 5.4.99.15). Catalysed by (1->4)-alpha-D-glucan 1-alpha-D-glucosylmutase: treY (JHW45_17675).
6) 1-alpha-D-[(1->4)-alpha-D-Glucosyl](n-1)-alpha-D-glucopyranoside <=> alpha,alpha-Trehalose. 1-alpha-D-[(1->4)-alpha-D-Glucosyl](n-1)-alpha-D-glucopyranoside + H2O <=> alpha,alpha-Trehalose + Maltodextrin (R11256, EC 3.2.1.141). Catalysed by maltooligosyltrehalose trehalohydrolase: treZ (JHW45_17690).

Leucine biosynthesis, 2-oxoisovalerate => 2-oxoisocaproate (module M00432, complete in this genome)
1) 3-Methyl-2-oxobutanoic acid + Acetyl-CoA <=> alpha-Isopropylmalate. alpha-Isopropylmalate + CoA <=> Acetyl-CoA + 3-Methyl-2-oxobutanoic acid + H2O (R01213, EC 2.3.3.13). Catalysed by 2-isopropylmalate synthase: JHW45_13615.
2) alpha-Isopropylmalate <=> (2R,3S)-3-Isopropylmalate. alpha-Isopropylmalate <=> 2-Isopropylmaleate + H2O (R03968, EC 4.2.1.33). Catalysed by 3-isopropylmalate/(R)-2-methylmalate dehydratase large subunit: leuC (JHW45_02085); 3-isopropylmalate/(R)-2-methylmalate dehydratase small subunit: leuD (JHW45_02075). Then: (2R,3S)-3-Isopropylmalate <=> 2-Isopropylmaleate + H2O (R04001, EC 4.2.1.33). Catalysed by 3-isopropylmalate/(R)-2-methylmalate dehydratase large subunit: leuC; 3-isopropylmalate/(R)-2-methylmalate dehydratase small subunit: leuD.
3) (2R,3S)-3-Isopropylmalate => 4-Methyl-2-oxopentanoate. (2R,3S)-3-Isopropylmalate + NAD+ <=> (2S)-2-Isopropyl-3-oxosuccinate + NADH + H+ (R04426, EC 1.1.1.85). Catalysed by 3-isopropylmalate dehydrogenase: leuB (JHW45_17170). Then: 4-Methyl-2-oxopentanoate + CO2 <=> (2S)-2-Isopropyl-3-oxosuccinate (R01652). Non-enzymatic.

dTDP-L-Rha biosynthesis, Glc-1P => dTDP-L-Rha (module M00793, complete in this genome)
1) D-Glucose 1-phosphate <=> dTDP-glucose. dTTP + D-Glucose 1-phosphate <=> Diphosphate + dTDP-glucose (R02328, EC 2.7.7.24). Catalysed by glucose-1-phosphate thymidylyltransferase: rfbA (JHW45_14300).
2) dTDP-glucose <=> dTDP-4-oxo-6-deoxy-D-glucose. dTDP-glucose <=> dTDP-4-oxo-6-deoxy-D-glucose + H2O (R06513, EC 4.2.1.46). Catalysed by dTDP-glucose 4,6-dehydratase: rfbB (JHW45_14310).
3) dTDP-4-oxo-6-deoxy-D-glucose <=> dTDP-4-dehydro-beta-L-rhamnose (R06514, EC 5.1.3.13). Catalysed by dTDP-4-dehydrorhamnose 3,5-epimerase: rfbC (JHW45_14315).
4) dTDP-4-dehydro-beta-L-rhamnose <=> dTDP-L-rhamnose. dTDP-L-rhamnose + NADP+ <=> dTDP-4-dehydro-beta-L-rhamnose + NADPH + H+ (R02777, EC 1.1.1.133). Catalysed by dTDP-4-dehydrorhamnose reductase: rfbD (JHW45_14305).

Cysteine biosynthesis, serine => cysteine (module M00021, complete in this genome)
1) L-Serine <=> O-Acetyl-L-serine. L-Serine + Acetyl-CoA <=> O-Acetyl-L-serine + CoA (R00586, EC 2.3.1.30). Catalysed by serine O-acetyltransferase: cysE (JHW45_09695), JHW45_10305.
2) O-Acetyl-L-serine + Hydrogen sulfide <=> L-Cysteine. O-Acetyl-L-serine + Hydrogen sulfide <=> L-Cysteine + Acetate (R00897, EC 2.5.1.47). Catalysed by cysteine synthase: JHW45_02260, JHW45_10835.

Histidine biosynthesis, PRPP => histidine (module M00026, partly present)
1) 5-Phospho-alpha-D-ribose 1-diphosphate <=> 1-(5-Phospho-D-ribosyl)-ATP. 1-(5-Phospho-D-ribosyl)-ATP + Diphosphate <=> ATP + 5-Phospho-alpha-D-ribose 1-diphosphate (R01071, EC 2.4.2.17). Catalysed by ATP phosphoribosyltransferase: JHW45_10585; ATP phosphoribosyltransferase regulatory subunit: JHW45_10580.
2) 1-(5-Phospho-D-ribosyl)-ATP <=> Phosphoribosyl-AMP. 1-(5-Phospho-D-ribosyl)-ATP + H2O <=> Phosphoribosyl-AMP + Diphosphate (R04035, EC 3.6.1.31). Catalysed by phosphoribosyl-ATP pyrophosphohydrolase: JHW45_09965.
3) Phosphoribosyl-AMP <=> 5-(5-Phospho-D-ribosylaminoformimino)-1-(5-phosphoribosyl)-imidazole-4-carboxamide. Phosphoribosyl-AMP + H2O <=> 5-(5-Phospho-D-ribosylaminoformimino)-1-(5-phosphoribosyl)-imidazole-4-carboxamide (R04037, EC 3.5.4.19). Catalysed by phosphoribosyl-AMP cyclohydrolase: hisI (JHW45_05820).
4) 5-(5-Phospho-D-ribosylaminoformimino)-1-(5-phosphoribosyl)-imidazole-4-carboxamide <=> N-(5'-Phospho-D-1'-ribulosylformimino)-5-amino-1-(5''-phospho-D-ribosyl)-4-imidazolecarboxamide (R04640, EC 5.3.1.16). Catalysed by phosphoribosylformimino-5-aminoimidazole carboxamide ribotide isomerase: hisA (JHW45_09950).
5) N-(5'-Phospho-D-1'-ribulosylformimino)-5-amino-1-(5''-phospho-D-ribosyl)-4-imidazolecarboxamide <=> D-erythro-1-(Imidazol-4-yl)glycerol 3-phosphate. N-(5'-Phospho-D-1'-ribulosylformimino)-5-amino-1-(5''-phospho-D-ribosyl)-4-imidazolecarboxamide + L-Glutamine <=> D-erythro-1-(Imidazol-4-yl)glycerol 3-phosphate + 1-(5'-Phosphoribosyl)-5-amino-4-imidazolecarboxamide + L-Glutamate (R04558, EC 4.3.2.10). Catalysed by imidazole glycerol-phosphate synthase subunit HisF: hisF (JHW45_09960); imidazole glycerol-phosphate synthase subunit HisH: hisH (JHW45_10280).
6) D-erythro-1-(Imidazol-4-yl)glycerol 3-phosphate <=> 3-(Imidazol-4-yl)-2-oxopropyl phosphate. D-erythro-1-(Imidazol-4-yl)glycerol 3-phosphate <=> 3-(Imidazol-4-yl)-2-oxopropyl phosphate + H2O (R03457, EC 4.2.1.19). Catalysed by imidazoleglycerol-phosphate dehydratase: hisB (JHW45_10275).
7) 3-(Imidazol-4-yl)-2-oxopropyl phosphate <=> L-Histidinol phosphate. L-Histidinol phosphate + 2-Oxoglutarate <=> 3-(Imidazol-4-yl)-2-oxopropyl phosphate + L-Glutamate (R03243, EC 2.6.1.9). Catalysed by histidinol-phosphate aminotransferase: JHW45_07890, JHW45_16245.
8) L-Histidinol phosphate <=> L-Histidinol. Reaction R03013. No gene is listed for this step.
9) L-Histidinol <=> L-Histidinal. L-Histidinol + NAD+ <=> L-Histidinal + NADH + H+ (R03012, EC 1.1.1.23). Catalysed by histidinol dehydrogenase: hisD (JHW45_10640).
10) L-Histidinal <=> L-Histidine. L-Histidinal + H2O + NAD+ <=> L-Histidine + NADH + H+ (R01163, EC 1.1.1.23). Catalysed by histidinol dehydrogenase: hisD.

Photorespiration (module M00532, partly present)
1) D-Ribulose 1,5-bisphosphate <=> 2-Phosphoglycolate + 3-Phospho-D-glycerate. Reaction R03140. No gene is listed for this step.
2) 2-Phosphoglycolate <=> Glycolate. 2-Phosphoglycolate + H2O <=> Glycolate + Orthophosphate (R01334, EC 3.1.3.18). Catalysed by phosphoglycolate phosphatase: JHW45_07960, gph (JHW45_08220), JHW45_09615.
3) Glycolate + Oxygen <=> Glyoxylate + Hydrogen peroxide (R00475, EC 1.1.3.15). Catalysed by glycolate dehydrogenase FAD-linked subunit: JHW45_10225; glycolate dehydrogenase FAD-binding subunit: JHW45_10220; glycolate dehydrogenase iron-sulfur subunit: glcF (JHW45_10215).
4) Hydrogen peroxide <=> Oxygen. 2 Hydrogen peroxide <=> Oxygen + 2 H2O (R00009, EC 1.11.1.6). Catalysed by catalase: JHW45_01925, JHW45_02240.
5) From the product of step 3: Glyoxylate + L-Glutamate <=> 2-Oxoglutarate + Glycine. Glycine + 2-Oxoglutarate <=> Glyoxylate + L-Glutamate (R00372, EC 2.6.1.44). Catalysed by alanine-glyoxylate transaminase / serine-glyoxylate transaminase / serine-pyruvate transaminase: JHW45_12720, JHW45_14585.
  Alternative to step 5: Glyoxylate => Glycine. L-Alanine + Glyoxylate <=> Pyruvate + Glycine (R00369, EC 2.6.1.44). Catalysed by alanine-glyoxylate transaminase / serine-glyoxylate transaminase / serine-pyruvate transaminase: JHW45_12720, JHW45_14585.
6) Glycine <=> L-Serine. 5,10-Methylenetetrahydrofolate + Glycine + H2O <=> Tetrahydrofolate + L-Serine (R00945, EC 2.1.2.1). Catalysed by glycine hydroxymethyltransferase: JHW45_05610.
7) L-Serine + Glyoxylate <=> Hydroxypyruvate + Glycine (R00588, EC 2.6.1.45). Catalysed by alanine-glyoxylate transaminase / serine-glyoxylate transaminase / serine-pyruvate transaminase: JHW45_12720, JHW45_14585.
8) Hydroxypyruvate <=> D-Glycerate. D-Glycerate + NAD+ <=> Hydroxypyruvate + NADH + H+ (R01388, EC 1.1.1.26, 1.1.1.81). Catalysed by glyoxylate reductase: JHW45_04055; glyoxylate/hydroxypyruvate reductase: JHW45_13585. Alternatively: D-Glycerate + NADP+ <=> Hydroxypyruvate + NADPH + H+ (R01392, EC 1.1.1.79, 1.1.1.81). Catalysed by glyoxylate/hydroxypyruvate reductase: JHW45_13585.
9) D-Glycerate <=> 3-Phospho-D-glycerate. Reaction R01514. No gene is listed for this step.
10) From the product of step 7: Glycine <=> Ammonia. Glycine + Tetrahydrofolate + NAD+ <=> 5,10-Methylenetetrahydrofolate + Ammonia + CO2 + NADH + H+ (R01221, EC 1.4.1.27). Catalysed by glycine cleavage system P protein (glycine dehydrogenase): gcvP (JHW45_02810); dihydrolipoyl dehydrogenase: JHW45_05455, lpdA (JHW45_06695), lpdA (JHW45_07295), lpdA (JHW45_09590); glycine cleavage system T protein (aminomethyltransferase): gcvT (JHW45_02825); glycine cleavage system H protein: gcvH (JHW45_02820).

Riboflavin biosynthesis, plants and bacteria, GTP => riboflavin/FMN/FAD (module M00125, partly present)
1) GTP <=> 2,5-Diamino-6-(5-phospho-D-ribosylamino)pyrimidin-4(3H)-one. GTP + 4 H2O <=> Formate + 2,5-Diamino-6-(5-phospho-D-ribosylamino)pyrimidin-4(3H)-one + 2 Orthophosphate (R00425, EC 3.5.4.25). Catalysed by GTP cyclohydrolase II: ribA (JHW45_00585); 3,4-dihydroxy 2-butanone 4-phosphate synthase / GTP cyclohydrolase II: ribB (JHW45_05915).
2) 2,5-Diamino-6-(5-phospho-D-ribosylamino)pyrimidin-4(3H)-one <=> 5-Amino-6-(5'-phosphoribosylamino)uracil. 2,5-Diamino-6-(5-phospho-D-ribosylamino)pyrimidin-4(3H)-one + H2O <=> 5-Amino-6-(5'-phosphoribosylamino)uracil + Ammonia (R03459, EC 3.5.4.26). Catalysed by diaminohydroxyphosphoribosylaminopyrimidine deaminase / 5-amino-6-(5-phosphoribosylamino)uracil reductase: ribD (JHW45_05890).
3) 5-Amino-6-(5'-phosphoribosylamino)uracil <=> 5-Amino-6-(5'-phospho-D-ribitylamino)uracil. 5-Amino-6-(5'-phospho-D-ribitylamino)uracil + NADP+ <=> 5-Amino-6-(5'-phosphoribosylamino)uracil + NADPH + H+ (R03458, EC 1.1.1.193). Catalysed by diaminohydroxyphosphoribosylaminopyrimidine deaminase / 5-amino-6-(5-phosphoribosylamino)uracil reductase: ribD.
4) 5-Amino-6-(5'-phospho-D-ribitylamino)uracil <=> 5-Amino-6-(1-D-ribitylamino)uracil. Reaction R07280. No gene is listed for this step.
5) New starting compound: D-Ribulose 5-phosphate <=> L-3,4-Dihydroxybutan-2-one 4-phosphate. D-Ribulose 5-phosphate <=> L-3,4-Dihydroxybutan-2-one 4-phosphate + Formate (R07281, EC 4.1.99.12). Catalysed by 3,4-dihydroxy 2-butanone 4-phosphate synthase / GTP cyclohydrolase II: ribB.
6) 5-Amino-6-(1-D-ribitylamino)uracil + L-3,4-Dihydroxybutan-2-one 4-phosphate <=> 6,7-Dimethyl-8-(D-ribityl)lumazine. 5-Amino-6-(1-D-ribitylamino)uracil + L-3,4-Dihydroxybutan-2-one 4-phosphate <=> 6,7-Dimethyl-8-(D-ribityl)lumazine + 2 H2O + Orthophosphate (R04457, EC 2.5.1.78). Catalysed by 6,7-dimethyl-8-ribityllumazine synthase: JHW45_05920, JHW45_10825.
7) 6,7-Dimethyl-8-(D-ribityl)lumazine <=> Riboflavin. 2 6,7-Dimethyl-8-(D-ribityl)lumazine <=> Riboflavin + 5-Amino-6-(1-D-ribitylamino)uracil (R00066, EC 2.5.1.9). Catalysed by riboflavin synthase: JHW45_05910.
8) Riboflavin <=> FMN. ATP + Riboflavin <=> ADP + FMN (R00549, EC 2.7.1.26). Catalysed by riboflavin kinase / FMN adenylyltransferase: JHW45_08815.
9) FMN <=> FAD. ATP + FMN <=> Diphosphate + FAD (R00161, EC 2.7.7.2). Catalysed by riboflavin kinase / FMN adenylyltransferase: JHW45_08815.

Heme biosynthesis, plants and bacteria, glutamate => heme (module M00121, partly present)
1) L-Glutamate <=> L-Glutamyl-tRNA(Glu). tRNA(Glu) + L-Glutamate + ATP <=> L-Glutamyl-tRNA(Glu) + Diphosphate + AMP (R05578, EC 6.1.1.17). Catalysed by glutamyl-tRNA synthetase: JHW45_13815, JHW45_14545.
2) L-Glutamyl-tRNA(Glu) <=> (S)-4-Amino-5-oxopentanoate. Reaction R04109. No gene is listed for this step.
3) (S)-4-Amino-5-oxopentanoate <=> 5-Aminolevulinate. Reaction R02272. No gene is listed for this step.
4) 5-Aminolevulinate <=> Porphobilinogen. 2 5-Aminolevulinate <=> Porphobilinogen + 2 H2O (R00036, EC 4.2.1.24). Catalysed by porphobilinogen synthase: hemB (JHW45_10495).
5) Porphobilinogen <=> Hydroxymethylbilane. 4 Porphobilinogen + H2O <=> Hydroxymethylbilane + 4 Ammonia (R00084, EC 2.5.1.61). Catalysed by hydroxymethylbilane synthase: hemC (JHW45_13185).
6) Hydroxymethylbilane <=> Uroporphyrinogen III. Hydroxymethylbilane <=> Uroporphyrinogen III + H2O (R03165, EC 4.2.1.75). Catalysed by uroporphyrinogen-III synthase: JHW45_15455.
7) Uroporphyrinogen III <=> Coproporphyrinogen III. Uroporphyrinogen III <=> Coproporphyrinogen III + 4 CO2 (R03197, EC 4.1.1.37). Catalysed by uroporphyrinogen decarboxylase: JHW45_13190.
8) Coproporphyrinogen III <=> Protoporphyrinogen IX. Coproporphyrinogen III + Oxygen <=> Protoporphyrinogen IX + 2 CO2 + 2 H2O (R03220, EC 1.3.3.3). Catalysed by coproporphyrinogen III oxidase: hemF (JHW45_04440). Alternatively: Coproporphyrinogen III + 2 S-Adenosyl-L-methionine <=> Protoporphyrinogen IX + 2 CO2 + 2 L-Methionine + 2 5'-Deoxyadenosine (R06895, EC 1.3.98.3). Catalysed by oxygen-independent coproporphyrinogen III oxidase: hemN (JHW45_13875).
9) Protoporphyrinogen IX => Protoporphyrin. Protoporphyrinogen IX + 3 Acceptor <=> Protoporphyrin + 3 Reduced acceptor (R12605, EC 1.3.99.-). Catalysed by protoporphyrinogen IX oxidase: JHW45_00400.
10) Protoporphyrin <=> Heme. Protoporphyrin + Fe2+ <=> Heme + 2 H+ (R00310, EC 4.98.1.1). Catalysed by protoporphyrin/coproporphyrin ferrochelatase: JHW45_14715.

C5 isoprenoid biosynthesis, non-mevalonate pathway (module M00096, partly present)
1) D-Glyceraldehyde 3-phosphate + Pyruvate <=> 1-Deoxy-D-xylulose 5-phosphate. Pyruvate + D-Glyceraldehyde 3-phosphate <=> 1-Deoxy-D-xylulose 5-phosphate + CO2 (R05636, EC 2.2.1.7). Catalysed by 1-deoxy-D-xylulose-5-phosphate synthase: JHW45_02000.
2) 1-Deoxy-D-xylulose 5-phosphate <=> 2-C-Methyl-D-erythritol 4-phosphate. 2-C-Methyl-D-erythritol 4-phosphate + NADP+ <=> 1-Deoxy-D-xylulose 5-phosphate + NADPH + H+ (R05688, EC 1.1.1.267). Catalysed by 1-deoxy-D-xylulose-5-phosphate reductoisomerase: JHW45_07740.
3) 2-C-Methyl-D-erythritol 4-phosphate <=> 4-(Cytidine 5'-diphospho)-2-C-methyl-D-erythritol. 2-C-Methyl-D-erythritol 4-phosphate + CTP <=> 4-(Cytidine 5'-diphospho)-2-C-methyl-D-erythritol + Diphosphate (R05633, EC 2.7.7.60). Catalysed by 2-C-methyl-D-erythritol 4-phosphate cytidylyltransferase / 2-C-methyl-D-erythritol 2,4-cyclodiphosphate synthase: JHW45_08790.
4) 4-(Cytidine 5'-diphospho)-2-C-methyl-D-erythritol <=> 2-Phospho-4-(cytidine 5'-diphospho)-2-C-methyl-D-erythritol. 4-(Cytidine 5'-diphospho)-2-C-methyl-D-erythritol + ATP <=> 2-Phospho-4-(cytidine 5'-diphospho)-2-C-methyl-D-erythritol + ADP (R05634, EC 2.7.1.148). Catalysed by 4-diphosphocytidyl-2-C-methyl-D-erythritol kinase: JHW45_03125.
5) 2-Phospho-4-(cytidine 5'-diphospho)-2-C-methyl-D-erythritol <=> 2-C-Methyl-D-erythritol 2,4-cyclodiphosphate. 2-Phospho-4-(cytidine 5'-diphospho)-2-C-methyl-D-erythritol <=> 2-C-Methyl-D-erythritol 2,4-cyclodiphosphate + CMP (R05637, EC 4.6.1.12). Catalysed by 2-C-methyl-D-erythritol 4-phosphate cytidylyltransferase / 2-C-methyl-D-erythritol 2,4-cyclodiphosphate synthase: JHW45_08790.
6) 2-C-Methyl-D-erythritol 2,4-cyclodiphosphate <=> 1-Hydroxy-2-methyl-2-butenyl 4-diphosphate. 2-C-Methyl-D-erythritol 2,4-cyclodiphosphate + 2 Reduced ferredoxin <=> 1-Hydroxy-2-methyl-2-butenyl 4-diphosphate + H2O + 2 Oxidized ferredoxin (R08689, EC 1.17.7.1). Catalysed by (E)-4-hydroxy-3-methylbut-2-enyl-diphosphate synthase: ispG (JHW45_10550). Alternatively: 1-Hydroxy-2-methyl-2-butenyl 4-diphosphate + H2O + Oxidized flavodoxin <=> 2-C-Methyl-D-erythritol 2,4-cyclodiphosphate + Reduced flavodoxin (R10859, EC 1.17.7.3). Catalysed by (E)-4-hydroxy-3-methylbut-2-enyl-diphosphate synthase: ispG.
7) 1-Hydroxy-2-methyl-2-butenyl 4-diphosphate <=> Isopentenyl diphosphate. 1-Hydroxy-2-methyl-2-butenyl 4-diphosphate + 2 Reduced ferredoxin + 2 H+ <=> Isopentenyl diphosphate + 2 Oxidized ferredoxin + H2O (R05884, EC 1.17.7.4). Catalysed by 4-hydroxy-3-methylbut-2-en-1-yl diphosphate reductase: ispH (JHW45_13540).
8) Isopentenyl diphosphate <=> Dimethylallyl diphosphate. Reaction R01123. No gene is listed for this step.

Lysine biosynthesis, DAP aminotransferase pathway, aspartate => lysine (module M00527, partly present)
1) L-Aspartate <=> 4-Phospho-L-aspartate. ATP + L-Aspartate <=> ADP + 4-Phospho-L-aspartate (R00480, EC 2.7.2.4). Catalysed by aspartate kinase: JHW45_09525, JHW45_12870.
2) 4-Phospho-L-aspartate <=> L-Aspartate 4-semialdehyde. L-Aspartate 4-semialdehyde + Orthophosphate + NADP+ <=> 4-Phospho-L-aspartate + NADPH + H+ (R02291, EC 1.2.1.11). Catalysed by aspartate-semialdehyde dehydrogenase: JHW45_17195.
3) L-Aspartate 4-semialdehyde <=> (2S,4S)-4-Hydroxy-2,3,4,5-tetrahydrodipicolinate. L-Aspartate 4-semialdehyde + Pyruvate <=> (2S,4S)-4-Hydroxy-2,3,4,5-tetrahydrodipicolinate + H2O (R10147, EC 4.3.3.7). Catalysed by 4-hydroxy-tetrahydrodipicolinate synthase: JHW45_06940, JHW45_16165.
4) (2S,4S)-4-Hydroxy-2,3,4,5-tetrahydrodipicolinate <=> 2,3,4,5-Tetrahydrodipicolinate. 2,3,4,5-Tetrahydrodipicolinate + NAD+ + H2O <=> (2S,4S)-4-Hydroxy-2,3,4,5-tetrahydrodipicolinate + NADH + H+ (R04198, EC 1.17.1.8). Catalysed by 4-hydroxy-tetrahydrodipicolinate reductase: JHW45_17240. Alternatively: 2,3,4,5-Tetrahydrodipicolinate + NADP+ + H2O <=> (2S,4S)-4-Hydroxy-2,3,4,5-tetrahydrodipicolinate + NADPH + H+ (R04199, EC 1.17.1.8). Catalysed by 4-hydroxy-tetrahydrodipicolinate reductase: JHW45_17240.
5) 2,3,4,5-Tetrahydrodipicolinate <=> LL-2,6-Diaminoheptanedioate. Reaction R07613. No gene is listed for this step.
6) LL-2,6-Diaminoheptanedioate <=> meso-2,6-Diaminoheptanedioate (R02735, EC 5.1.1.7). Catalysed by diaminopimelate epimerase: JHW45_01975.
7) meso-2,6-Diaminoheptanedioate <=> L-Lysine. meso-2,6-Diaminoheptanedioate <=> L-Lysine + CO2 (R00451, EC 4.1.1.20). Catalysed by diaminopimelate decarboxylase: lysA (JHW45_03300), JHW45_10320.

Glyoxylate cycle (module M00012, partly present)
1) Acetyl-CoA + Oxaloacetate <=> Citrate. Citrate + CoA <=> Acetyl-CoA + H2O + Oxaloacetate (R00351, EC 2.3.3.1). Catalysed by citrate synthase: gltA (JHW45_13810).
2) Citrate <=> cis-Aconitate. Citrate <=> cis-Aconitate + H2O (R01325, EC 4.2.1.3). Catalysed by aconitate hydratase: acnA (JHW45_05125).
3) cis-Aconitate <=> Isocitrate. Isocitrate <=> cis-Aconitate + H2O (R01900, EC 4.2.1.3). Catalysed by aconitate hydratase: acnA.
4) Isocitrate <=> Glyoxylate. Reaction R00479. No gene is listed for this step.
5) Acetyl-CoA + Glyoxylate <=> (S)-Malate. (S)-Malate + CoA <=> Acetyl-CoA + H2O + Glyoxylate (R00472, EC 2.3.3.9). Catalysed by malate synthase: JHW45_02295.
6) (S)-Malate <=> Oxaloacetate. (S)-Malate + NAD+ <=> Oxaloacetate + NADH + H+ (R00342, EC 1.1.1.37). Catalysed by malate dehydrogenase: mdh (JHW45_07340).

Ubiquinone biosynthesis, prokaryotes, chorismate (+ polyprenyl-PP) => ubiquinol (module M00117, partly present)
1) Chorismate <=> 4-Hydroxybenzoate. Reaction R01302. No gene is listed for this step.
2) 4-Hydroxybenzoate + all-trans-Polyprenyl diphosphate <=> 4-Hydroxy-3-polyprenylbenzoate. all-trans-Polyprenyl diphosphate + 4-Hydroxybenzoate <=> 4-Hydroxy-3-polyprenylbenzoate + Diphosphate (R05000, EC 2.5.1.39). Catalysed by 4-hydroxybenzoate polyprenyltransferase: JHW45_14080.
3) 4-Hydroxy-3-polyprenylbenzoate <=> 2-Polyprenylphenol. Reaction R04985. No gene is listed for this step.
4) 2-Polyprenylphenol <=> 2-Polyprenyl-6-hydroxyphenol. Reaction R08768. No gene is listed for this step.
5) 2-Polyprenyl-6-hydroxyphenol <=> 2-Polyprenyl-6-methoxyphenol. 2-Polyprenyl-6-hydroxyphenol + S-Adenosyl-L-methionine <=> 2-Polyprenyl-6-methoxyphenol + S-Adenosyl-L-homocysteine (R08769, EC 2.1.1.222). Catalysed by 2-polyprenyl-6-hydroxyphenyl methylase / 3-demethylubiquinone-9 3-methyltransferase: ubiG (JHW45_14745).
6) 2-Polyprenyl-6-methoxyphenol <=> 2-Methoxy-6-all-trans-polyprenyl-1,4-benzoquinol. 2-Polyprenyl-6-methoxyphenol + Oxygen <=> 2-Methoxy-6-all-trans-polyprenyl-1,4-benzoquinol + H2O (R12658, EC 1.14.13.-). Catalysed by 2-octaprenyl-6-methoxyphenol hydroxylase: JHW45_02675, JHW45_16080.
7) 2-Methoxy-6-all-trans-polyprenyl-1,4-benzoquinol <=> 5-Methoxy-2-methyl-3-(all-trans-polyprenyl)benzene-1,4-diol. S-Adenosyl-L-methionine + 2-Methoxy-6-all-trans-polyprenyl-1,4-benzoquinol <=> S-Adenosyl-L-homocysteine + 5-Methoxy-2-methyl-3-(all-trans-polyprenyl)benzene-1,4-diol (R09737, EC 2.1.1.201). Catalysed by demethylmenaquinone methyltransferase / 2-methoxy-6-polyprenyl-1,4-benzoquinol methylase: ubiE (JHW45_17760).
8) 5-Methoxy-2-methyl-3-(all-trans-polyprenyl)benzene-1,4-diol <=> 3-Demethylubiquinol. Reaction R12067. No gene is listed for this step.
9) 3-Demethylubiquinol <=> Ubiquinol. S-Adenosyl-L-methionine + 3-Demethylubiquinol <=> S-Adenosyl-L-homocysteine + Ubiquinol (R12657, EC 2.1.1.64). Catalysed by 2-polyprenyl-6-hydroxyphenyl methylase / 3-demethylubiquinone-9 3-methyltransferase: ubiG.

Threonine biosynthesis, aspartate => homoserine => threonine (module M00018, partly present)
1) L-Aspartate <=> 4-Phospho-L-aspartate. Reaction R00480 (JHW45_09525, JHW45_12870), as in step 1 of module M00527.
2) 4-Phospho-L-aspartate <=> L-Aspartate 4-semialdehyde. Reaction R02291 (JHW45_17195), as in step 2 of module M00527.
3) L-Aspartate 4-semialdehyde <=> L-Homoserine. L-Homoserine + NAD+ <=> L-Aspartate 4-semialdehyde + NADH + H+ (R01773, EC 1.1.1.3). Catalysed by homoserine dehydrogenase: JHW45_08950. Alternatively: L-Homoserine + NADP+ <=> L-Aspartate 4-semialdehyde + NADPH + H+ (R01775, EC 1.1.1.3). Catalysed by homoserine dehydrogenase: JHW45_08950.
4) L-Homoserine <=> O-Phospho-L-homoserine. Reaction R01771. No gene is listed for this step.
5) O-Phospho-L-homoserine <=> L-Threonine. O-Phospho-L-homoserine + H2O <=> L-Threonine + Orthophosphate (R01466, EC 4.2.3.1). Catalysed by threonine synthase: JHW45_04560.

Ornithine-ammonia cycle (module M00978, partly present)
1) Ammonia <=> L-Glutamine. ATP + L-Glutamate + Ammonia <=> ADP + Orthophosphate + L-Glutamine (R00253, EC 6.3.1.2). Catalysed by glutamine synthetase: JHW45_05450, glnA (JHW45_05515), JHW45_15070.
2) L-Glutamine <=> Carbamoyl phosphate. 2 ATP + L-Glutamine + HCO3- + H2O <=> 2 ADP + Orthophosphate + L-Glutamate + Carbamoyl phosphate (R00575, EC 6.3.5.5). Catalysed by carbamoyl-phosphate synthase large subunit: carB (JHW45_02420); carbamoyl-phosphate synthase small subunit: carA (JHW45_04965).
3) Carbamoyl phosphate <=> L-Citrulline. Carbamoyl phosphate + L-Ornithine <=> Orthophosphate + L-Citrulline (R01398, EC 2.1.3.3). Catalysed by ornithine carbamoyltransferase: argF (JHW45_15390).
4) L-Citrulline <=> N-(L-Arginino)succinate. ATP + L-Citrulline + L-Aspartate <=> AMP + Diphosphate + N-(L-Arginino)succinate (R01954, EC 6.3.4.5). Catalysed by argininosuccinate synthase: JHW45_14655.
5) N-(L-Arginino)succinate <=> L-Arginine. N-(L-Arginino)succinate <=> Fumarate + L-Arginine (R01086, EC 4.3.2.1). Catalysed by argininosuccinate lyase: argH (JHW45_03290).
6) L-Arginine <=> CO2 + Ammonia. Reaction R13308. No gene is listed for this step.

Phenylalanine biosynthesis, chorismate => phenylpyruvate => phenylalanine (module M00024, partly present)
1) Chorismate <=> Prephenate (R01715, EC 5.4.99.5). Catalysed by chorismate mutase: JHW45_04650.
2) Prephenate <=> Phenylpyruvate. Prephenate <=> Phenylpyruvate + H2O + CO2 (R01373, EC 4.2.1.51). Catalysed by prephenate dehydratase: JHW45_08625.
3) Phenylpyruvate <=> L-Phenylalanine. L-Phenylalanine + 2-Oxoglutarate <=> Phenylpyruvate + L-Glutamate (R00694, EC 2.6.1.1, 2.6.1.9). Catalysed by aspartate aminotransferase: JHW45_12975; aspartate aminotransferase: JHW45_14095; histidinol-phosphate aminotransferase: JHW45_07890, JHW45_16245.

C10-C20 isoprenoid biosynthesis, bacteria (module M00364, partly present)
1) Dimethylallyl diphosphate + Isopentenyl diphosphate <=> Geranyl diphosphate. Dimethylallyl diphosphate + Isopentenyl diphosphate <=> Diphosphate + Geranyl diphosphate (R01658, EC 2.5.1.1). Catalysed by farnesyl diphosphate synthase: JHW45_01995.
2) Geranyl diphosphate + Isopentenyl diphosphate <=> trans,trans-Farnesyl diphosphate. Geranyl diphosphate + Isopentenyl diphosphate <=> Diphosphate + trans,trans-Farnesyl diphosphate (R02003, EC 2.5.1.10). Catalysed by farnesyl diphosphate synthase: JHW45_01995.
3) trans,trans-Farnesyl diphosphate + Isopentenyl diphosphate <=> Geranylgeranyl diphosphate. Reaction R02061. No gene is listed for this step.

Further reactions
  Acetyl-CoA <=> Acetoacetyl-CoA. 2 Acetyl-CoA <=> CoA + Acetoacetyl-CoA (R00238, EC 2.3.1.9). Catalysed by acetyl-CoA C-acetyltransferase: JHW45_00690, JHW45_02180, JHW45_03270, JHW45_06715, JHW45_07820, JHW45_12935, JHW45_16760, JHW45_17560.
  (5S,6S)-6-Amino-5-hydroxycyclohexa-1,3-diene-1-carboxylate <=> (1R,6S)-6-Amino-5-oxocyclohex-2-ene-1-carboxylate (R09707, EC 5.3.3.17). Catalysed by trans-2,3-dihydro-3-hydroxyanthranilate isomerase: JHW45_15050.
  Demethylmenaquinol <=> Menaquinol. Demethylmenaquinol + S-Adenosyl-L-methionine <=> Menaquinol + S-Adenosyl-L-homocysteine (R09736, EC 2.1.1.163). Catalysed by demethylmenaquinone methyltransferase / 2-methoxy-6-polyprenyl-1,4-benzoquinol methylase: ubiE.
  D-Fructose 6-phosphate <=> D-Mannose 6-phosphate. D-Mannose 6-phosphate <=> D-Fructose 6-phosphate (R00772, EC 5.3.1.8). Catalysed by mannose-1-phosphate guanylyltransferase / mannose-6-phosphate isomerase: JHW45_12650.
  D-Mannose 6-phosphate <=> D-Mannose 1-phosphate (R01818, EC 5.4.2.8). Catalysed by phosphomannomutase: JHW45_01645.
  D-Mannose 1-phosphate <=> GDP-mannose. GTP + D-Mannose 1-phosphate <=> Diphosphate + GDP-mannose (R00885, EC 2.7.7.13). Catalysed by mannose-1-phosphate guanylyltransferase / mannose-6-phosphate isomerase: JHW45_12650.
  Glycine <=> 5-Aminolevulinate. Succinyl-CoA + Glycine <=> 5-Aminolevulinate + CoA + CO2 (R00830, EC 2.3.1.37). Catalysed by 5-aminolevulinate synthase: hemA (JHW45_09200).
  Uroporphyrinogen III <=> Precorrin 2. 2 S-Adenosyl-L-methionine + Uroporphyrinogen III <=> 2 S-Adenosyl-L-homocysteine + Precorrin 2 (R03194, EC 2.1.1.107). Catalysed by uroporphyrin-III C-methyltransferase: cobA (JHW45_16705).
  Anthranilate <=> Anthraniloyl-CoA. ATP + Anthranilate + CoA <=> AMP + Diphosphate + Anthraniloyl-CoA (R00982, EC 6.2.1.32). Catalysed by 2-aminobenzoate-CoA ligase: JHW45_16475.
  Anthraniloyl-CoA <=> 2-Methylquinolin-4-ol. Anthraniloyl-CoA + 2 Malonyl-CoA <=> 2-Methylquinolin-4-ol + 3 CO2 + 3 CoA (R12049, EC 2.3.1.-). Catalysed by acyl carrier protein: JHW45_09310, JHW45_13915.
  Indoleglycerol phosphate <=> Indole. Indoleglycerol phosphate <=> Indole + D-Glyceraldehyde 3-phosphate (R02340, EC 4.2.1.20). Catalysed by tryptophan synthase alpha chain: JHW45_10180; tryptophan synthase beta chain: trpB.
  L-Methionine <=> S-Adenosyl-L-methionine. Orthophosphate + Diphosphate + S-Adenosyl-L-methionine <=> ATP + L-Methionine + H2O (R00177, EC 2.5.1.6). Catalysed by S-adenosylmethionine synthetase: JHW45_07480.
  L-Tryptophan <=> Tryptamine. L-Tryptophan <=> Tryptamine + CO2 (R00685, EC 4.1.1.105, 4.1.1.28). Catalysed by aromatic-L-amino-acid/L-tryptophan decarboxylase: JHW45_00070.
  (R)-Pantoate + beta-Alanine <=> Pantothenate. ATP + (R)-Pantoate + beta-Alanine <=> AMP + Diphosphate + Pantothenate (R02473, EC 6.3.2.1). Catalysed by pantoate--beta-alanine ligase: JHW45_04065.
  L-Arogenate <=> L-Tyrosine. L-Arogenate + NAD+ <=> L-Tyrosine + CO2 + NADH + H+ (R00732, EC 1.3.1.43). Catalysed by cyclohexadieny/prephenate dehydrogenase: JHW45_07885.
  L-Arogenate <=> L-Phenylalanine. L-Arogenate <=> L-Phenylalanine + H2O + CO2 (R00691, EC 4.2.1.51). Catalysed by prephenate dehydratase: JHW45_08625.
  L-Glutamate + L-Cysteine => gamma-L-Glutamyl-L-cysteine. ATP + L-Glutamate + L-Cysteine <=> ADP + Orthophosphate + gamma-L-Glutamyl-L-cysteine (R00894, EC 6.3.2.2). Catalysed by glutamate---cysteine ligase: JHW45_16310.
  trans,trans-Farnesyl diphosphate <=> di-trans,poly-cis-Undecaprenyl diphosphate. trans,trans-Farnesyl diphosphate + 8 Isopentenyl diphosphate <=> di-trans,poly-cis-Undecaprenyl diphosphate + 8 Diphosphate (R06447, EC 2.5.1.31). Catalysed by undecaprenyl diphosphate synthase: uppS (JHW45_07730).
  trans,trans-Farnesyl diphosphate <=> all-trans-Octaprenyl diphosphate. trans,trans-Farnesyl diphosphate + 5 Isopentenyl diphosphate <=> all-trans-Octaprenyl diphosphate + 5 Diphosphate (R09248, EC 2.5.1.90). Catalysed by octaprenyl-diphosphate synthase: JHW45_03245.
  Acyl-carrier protein + Malonyl-CoA <=> Malonyl-[acyl-carrier protein]. Malonyl-CoA + Acyl-carrier protein <=> CoA + Malonyl-[acyl-carrier protein] (R01626, EC 2.3.1.39). Catalysed by [acyl-carrier-protein] S-malonyltransferase: fabD (JHW45_13925).
  Acetyl-CoA <=> Malonyl-CoA. ATP + Acetyl-CoA + HCO3- <=> ADP + Orthophosphate + Malonyl-CoA (R00742, EC 6.4.1.2). Catalysed by acetyl-CoA carboxylase, biotin carboxylase subunit: accC (JHW45_09975); acetyl-CoA carboxylase carboxyl transferase subunit alpha: JHW45_03340; acetyl-CoA carboxylase carboxyl transferase subunit beta: JHW45_16365; acetyl-CoA carboxylase biotin carboxyl carrier protein: accB (JHW45_09970); acetyl-CoA/propionyl-CoA/long-chain acyl-CoA carboxylase, biotin carboxylase, biotin carboxyl carrier protein: JHW45_06605.
